Cardiolipin Biosynthesis CL(18:1(11Z)/18:1(11Z)/22:6(4Z,7Z,10Z,13Z,16Z,19Z)/20:4(5Z,8Z,11Z,14Z)) (SMP0094072, PW095093)

Organism: Rattus norvegicus
Category: Metabolic

Summary:
Cardiolipin (CL) is an important component of the inner mitochondrial membrane where it constitutes about 20% of the total lipid composition. It is essential for the optimal function of numerous enzymes that are involved in mitochondrial energy metabolism (Wikipedia). Cardiolipin biosynthesis occurs mainly in the mitochondria, but there also exists an alternative synthesis route for CDP-diacylglycerol that takes place in the endoplasmic reticulum. This second route may supplement this pathway. All membrane-localized enzymes are coloured dark green in the image. First, dihydroxyacetone phosphate (or glycerone phosphate) from glycolysis is used by the cytosolic enzyme glycerol-3-phosphate dehydrogenase [NAD(+)] to synthesize sn-glycerol 3-phosphate. Second, the mitochondrial outer membrane enzyme glycerol-3-phosphate acyltransferase esterifies an acyl-group to the sn-1 position of sn-glycerol 3-phosphate to form 1-acyl-sn-glycerol 3-phosphate (lysophosphatidic acid or LPA). Third, the enzyme 1-acyl-sn-glycerol-3-phosphate acyltransferase converts LPA into phosphatidic acid (PA or 1,2-diacyl-sn-glycerol 3-phosphate) by esterifying an acyl-group to the sn-2 position of the glycerol backbone. PA is then transferred to the inner mitochondrial membrane to continue cardiolipin synthesis. Fourth, magnesium-dependent phosphatidate cytidylyltransferase catalyzes the conversion of PA into CDP-diacylglycerol. Fifth, CDP-diacylglycerol--glycerol-3-phosphate 3-phosphatidyltransferase synthesizes phosphatidylglycerophosphate (PGP). Sixth, phosphatidylglycerophosphatase and protein-tyrosine phosphatase dephosphorylates PGP to form phosphatidylglycerol (PG). Last, cardiolipin synthase catalyzes the synthesis of cardiolipin by transferring a phosphatidyl group from a second CDP-diacylglycerol to PG. It requires a divalent metal cation cofactor.

Reactions and transport:
1. NADH + Dihydroxyacetone phosphate + Hydrogen Ion => NAD + Glycerol 3-phosphate; catalyst: Glycerol-3-phosphate dehydrogenase [NAD(+)], cytoplasmic (Gpd1l)
2. Glycerol 3-phosphate + cis-Vaccenoyl-CoA => Coenzyme A + LPA(18:1(11Z)/0:0); catalyst: Glycerol-3-phosphate acyltransferase 2, mitochondrial (Gpat2)
3. LPA(18:1(11Z)/0:0) + cis-Vaccenoyl-CoA => Coenzyme A + PA(18:1(11Z)/18:1(11Z)); catalyst: 1-acylglycerol-3-phosphate O-acyltransferase 1
4. Transport: PA(18:1(11Z)/18:1(11Z)) [Mitochondrial Outer Membrane] => PA(18:1(11Z)/18:1(11Z)) [Mitochondrial Inner Membrane]
5. Cytidine triphosphate + PA(18:1(11Z)/18:1(11Z)) => Pyrophosphate + CDP-DG(18:1(11Z)/18:1(11Z)); catalyst: Phosphatidate cytidylyltransferase (Cds2); EC 2.7.7.41
6. CDP-DG(18:1(11Z)/18:1(11Z)) + Glycerol 3-phosphate => Cytidine monophosphate + PGP(18:1(11Z)/18:1(11Z)); catalyst: CDP-diacylglycerol--glycerol-3-phosphate 3-phosphatidyltransferase (Pgs1); EC 2.7.8.5
7. Water + PGP(18:1(11Z)/18:1(11Z)) => Phosphate + PG(18:1(11Z)/18:1(11Z)); catalyst: Phosphatidylglycerophosphatase and protein-tyrosine phosphatase 1 (Ptpmt1)
8. CDP-DG(22:6(4Z,7Z,10Z,13Z,16Z,19Z)/20:4(5Z,8Z,11Z,14Z)) + PG(18:1(11Z)/18:1(11Z)) => Cytidine monophosphate + CL(18:1(11Z)/18:1(11Z)/22:6(4Z,7Z,10Z,13Z,16Z,19Z)/20:4(5Z,8Z,11Z,14Z)); catalyst: Cardiolipin synthase (CMP-forming) (Crls1)

Linked pathways:
Glycolysis via Dihydroxyacetone phosphate

Proteins:
Phosphatidate cytidylyltransferase (Cds2, G3V8W2); Phosphatidylglycerophosphatase and protein-tyrosine phosphatase 1 (Ptpmt1, G3V7B6); CDP-diacylglycerol--glycerol-3-phosphate 3-phosphatidyltransferase (Pgs1, D4A5W8); Cardiolipin synthase (CMP-forming) (Crls1, Q5U2V5); Glycerol-3-phosphate dehydrogenase [NAD(+)] (Gpd1l, D3ZAP9); Glycerol-3-phosphate acyltransferase 2, mitochondrial (Gpat2, D3ZI76); 1-acylglycerol-3-phosphate O-acyltransferase 1

Metabolites:
CDP-DG(18:1(11Z)/18:1(11Z)); CDP-DG(22:6(4Z,7Z,10Z,13Z,16Z,19Z)/20:4(5Z,8Z,11Z,14Z)); CL(18:1(11Z)/18:1(11Z)/22:6(4Z,7Z,10Z,13Z,16Z,19Z)/20:4(5Z,8Z,11Z,14Z)); Coenzyme A; Cytidine monophosphate; Cytidine triphosphate; Dihydroxyacetone phosphate; Glycerol 3-phosphate; Hydrogen Ion; LPA(18:1(11Z)/0:0); NAD; NADH; PA(18:1(11Z)/18:1(11Z)); PG(18:1(11Z)/18:1(11Z)); PGP(18:1(11Z)/18:1(11Z)); Phosphate; Pyrophosphate; Water; cis-Vaccenoyl-CoA